A KEGG organism pathway
Organism: Anomalospiza imberbis (cuckoo-finch) (Eukaryotes > Animals > Birds > Passeriformes)
Genes are placed on KEGG's reference pathway by orthology. The organism may not use every step.
Only part of this genome's gene assignments is listed here. (part 8 of 8)

[Further reactions]
- Selenophosphoric acid <=> L-Selenocysteinyl-tRNA(Sec). O-Phosphoseryl-tRNA(Sec) + Selenophosphoric acid + H2O <=> L-Selenocysteinyl-tRNA(Sec) + 2 Orthophosphate (R08224, EC 2.9.1.2). Catalysed by O-phospho-L-seryl-tRNASec:L-selenocysteinyl-tRNA synthase: SEPSECS (137473090).
- Linoleate <=> Phosphatidylcholine. Phosphatidylcholine + H2O <=> 1-Acyl-sn-glycero-3-phosphocholine + Linoleate (R07064, EC 3.1.1.4). Catalysed by secretory phospholipase A2: 137461733, 137468880, PLA2G12A, PLA2G12B, PLA2G10, PLA2G1B; phospholipase B1, membrane-associated: PLB1; cytosolic phospholipase A2: PLA2G4B, 137476581.
- Glutaminyl-tRNA <=> L-Glutamine. ATP + L-Glutamine + tRNA(Gln) <=> AMP + Diphosphate + Glutaminyl-tRNA (R03652, EC 6.1.1.18). Catalysed by glutaminyl-tRNA synthetase: QARS1 (137480770).
- L-Dopachrome <=> 5,6-Dihydroxyindole-2-carboxylate (R03673, EC 5.3.3.12). Catalysed by dopachrome tautomerase: DCT (137469573).
- 5,6-Dihydroxyindole-2-carboxylate <=> 5,6-Indolequinone-2-carboxylic acid. 2 5,6-Dihydroxyindole-2-carboxylate + Oxygen <=> 2 5,6-Indolequinone-2-carboxylic acid + 2 H2O (R08965, EC 1.14.18.-). Catalysed by tyrosinase-related protein 1: TYRP1 (137464486).
- 5,6-Dihydroxyindole <=> Indole-5,6-quinone. 2 5,6-Dihydroxyindole + Oxygen <=> 2 Indole-5,6-quinone + 2 H2O (R04884, EC 1.14.18.1). Catalysed by tyrosinase: TYR.
- Aminoacetone <=> Methylglyoxal. Aminoacetone + H2O + Oxygen <=> Methylglyoxal + Ammonia + Hydrogen peroxide (R02529, EC 1.4.3.4). Catalysed by monoamine oxidase: MAOB, 137468227.
- Linoleoyl-CoA <=> gamma-Linolenoyl-CoA. Linoleoyl-CoA + 2 Ferrocytochrome b5 + Oxygen + 2 H+ <=> gamma-Linolenoyl-CoA + 2 Ferricytochrome b5 + 2 H2O (R03814, EC 1.14.19.3). Catalysed by acyl-CoA 6-desaturase (Delta-6 desaturase): 137476178.
- Tryparedoxin <=> Tryparedoxin disulfide. 2'-Deoxyribonucleoside diphosphate + Tryparedoxin disulfide + H2O <=> Ribonucleoside diphosphate + Tryparedoxin (R08363, EC 1.17.4.1). Catalysed by ribonucleoside-diphosphate reductase subunit M1: RRM1; ribonucleoside-diphosphate reductase subunit M2: RRM2, RRM2B.
- Protein lysine <=> Protein N6-methyl-L-lysine. Protein lysine + S-Adenosyl-L-methionine <=> Protein N6-methyl-L-lysine + S-Adenosyl-L-homocysteine (R03875, EC 2.1.1.354, 2.1.1.355, 2.1.1.356, 2.1.1.357, 2.1.1.360, 2.1.1.361, 2.1.1.364, 2.1.1.367). Catalysed by [histone H3]-lysine9 N-methyltransferase (ecotropic virus integration site 1 protein): MECOM (137479728); [histone H3]-lysine4 N-trimethyltransferase ASH1L: ASH1L (137463769); [histone H3]-lysine4 N-trimethyltransferase MLL1: KMT2A (137462075); [histone H3]-lysine4 N-trimethyltransferase MLL3: KMT2C (137463547); [histone H3]-lysine4 N-trimethyltransferase MLL5: KMT2E (137473742); [histone H3]-lysine4 N-trimethyltransferase SETD1: SETD1B (137484555); [histone H3]-lysine36 N-dimethyltransferase NSD2: NSD2 (137472947); [histone H3]-lysine79 N-trimethyltransferase: DOT1L (137463139); [histone H3]-lysine27 N-trimethyltransferase EZH2: EZH2 (137481325); [histone H3]-lysine4 N-methyltransferase: SETD7 (137472709); [histone H3]-lysine9 N-trimethyltransferase PRDM2: PRDM2 (137461715); [histone H3]-lysine36 N-dimethyltransferase SETMAR: 137480891; [histone H3]-lysine36 N-dimethyltransferase NSD1: NSD1 (137483195); [histone H3]-lysine27 N-trimethyltransferase EZH1: EZH1 (137486841); [histone H4]-lysine20 N-methyltransferase PRDM6: PRDM6 (137464399); [histone H3]-lysine9 N-methyltransferase: PRDM16 (137461844).
- Protein N6-methyl-L-lysine <=> Protein N6,N6-dimethyl-L-lysine. S-Adenosyl-L-methionine + Protein N6-methyl-L-lysine <=> S-Adenosyl-L-homocysteine + Protein N6,N6-dimethyl-L-lysine (R04866, EC 2.1.1.354, 2.1.1.355, 2.1.1.356, 2.1.1.357, 2.1.1.360). Catalysed by [histone H3]-lysine4 N-trimethyltransferase ASH1L: ASH1L; [histone H3]-lysine4 N-trimethyltransferase MLL1: KMT2A; [histone H3]-lysine4 N-trimethyltransferase MLL3: KMT2C; [histone H3]-lysine4 N-trimethyltransferase MLL5: KMT2E; [histone H3]-lysine4 N-trimethyltransferase SETD1: SETD1B; [histone H3]-lysine36 N-dimethyltransferase NSD2: NSD2; [histone H3]-lysine79 N-trimethyltransferase: DOT1L; [histone H3]-lysine27 N-trimethyltransferase EZH2: EZH2; [histone H3]-lysine9 N-trimethyltransferase PRDM2: PRDM2; [histone H3]-lysine36 N-dimethyltransferase SETMAR: 137480891; [histone H3]-lysine36 N-dimethyltransferase NSD1: NSD1; [histone H3]-lysine27 N-trimethyltransferase EZH1: EZH1.
- Protein N6,N6-dimethyl-L-lysine <=> Protein N6,N6,N6-trimethyl-L-lysine. S-Adenosyl-L-methionine + Protein N6,N6-dimethyl-L-lysine <=> S-Adenosyl-L-homocysteine + Protein N6,N6,N6-trimethyl-L-lysine (R04867, EC 2.1.1.354, 2.1.1.355, 2.1.1.356, 2.1.1.360). Catalysed by [histone H3]-lysine4 N-trimethyltransferase ASH1L: ASH1L; [histone H3]-lysine4 N-trimethyltransferase MLL1: KMT2A; [histone H3]-lysine4 N-trimethyltransferase MLL3: KMT2C; [histone H3]-lysine4 N-trimethyltransferase MLL5: KMT2E; [histone H3]-lysine4 N-trimethyltransferase SETD1: SETD1B; [histone H3]-lysine36 N-dimethyltransferase NSD2: NSD2; [histone H3]-lysine79 N-trimethyltransferase: DOT1L; [histone H3]-lysine27 N-trimethyltransferase EZH2: EZH2; [histone H3]-lysine9 N-trimethyltransferase PRDM2: PRDM2; [histone H3]-lysine36 N-dimethyltransferase NSD1: NSD1; [histone H3]-lysine27 N-trimethyltransferase EZH1: EZH1.
- Glutaminyl-tRNA <=> L-Glutamyl-tRNA(Gln). Glutaminyl-tRNA + L-Glutamate + Orthophosphate + ADP <=> L-Glutamyl-tRNA(Gln) + L-Glutamine + ATP + H2O (R03905, EC 6.3.5.7). Catalysed by aspartyl-tRNA(Asn)/glutamyl-tRNA(Gln) amidotransferase subunit B: GATB (137473316).
- Chondroitin <=> Dermatan (R04104, EC 5.1.3.19). Catalysed by chondroitin-glucuronate 5-epimerase: DSE (137470698), DSEL (137475669).
- 3-Hydroxyisovaleryl-CoA <=> 3-Methylcrotonyl-CoA. 3-Hydroxyisovaleryl-CoA <=> 3-Methylcrotonyl-CoA + H2O (R04137, EC 4.2.1.17). Catalysed by enoyl-CoA hydratase: ECHS1; enoyl-CoA hydratase / 3-hydroxyacyl-CoA dehydrogenase / 3,2-trans-enoyl-CoA isomerase: EHHADH; enoyl-CoA hydratase / long-chain 3-hydroxyacyl-CoA dehydrogenase: HADHA.
- 2-Acyl-1-alkyl-sn-glycero-3-phosphate <=> 1-Alkyl-2-acylglycerol. 2-Acyl-1-alkyl-sn-glycero-3-phosphate + H2O <=> 1-Alkyl-2-acylglycerol + Orthophosphate (R04162, EC 3.1.3.4). Catalysed by phospholipid phosphatase: PLPP2, PLPP1, PLPP3.
- alpha-D-Galactosyl-(1->4)-beta-D-galactosyl-(1->4)-beta-D-glucosyl-(1<->1)-ceramide <=> Lactosylceramide. alpha-D-Galactosyl-(1->4)-beta-D-galactosyl-(1->4)-beta-D-glucosyl-(1<->1)-ceramide + H2O <=> D-Galactose + Lactosylceramide (R03618, EC 3.2.1.22). Catalysed by alpha-galactosidase: GLA.
- (2S,3S)-3-Hydroxy-2-methylbutanoyl-CoA <=> 2-Methylacetoacetyl-CoA. (2S,3S)-3-Hydroxy-2-methylbutanoyl-CoA + NAD+ <=> 2-Methylacetoacetyl-CoA + NADH + H+ (R04203, EC 1.1.1.178, 1.1.1.35). Catalysed by 3-hydroxyacyl-CoA dehydrogenase: HADH; enoyl-CoA hydratase / 3-hydroxyacyl-CoA dehydrogenase / 3,2-trans-enoyl-CoA isomerase: EHHADH; 3-hydroxyacyl-CoA dehydrogenase / 3-hydroxy-2-methylbutyryl-CoA dehydrogenase: HSD17B10 (137465876).
- (2S,3S)-3-Hydroxy-2-methylbutanoyl-CoA <=> 2-Methylbut-2-enoyl-CoA. (2S,3S)-3-Hydroxy-2-methylbutanoyl-CoA <=> 2-Methylbut-2-enoyl-CoA + H2O (R04204, EC 4.2.1.17). Catalysed by enoyl-CoA hydratase: ECHS1; enoyl-CoA hydratase / 3-hydroxyacyl-CoA dehydrogenase / 3,2-trans-enoyl-CoA isomerase: EHHADH; enoyl-CoA hydratase / long-chain 3-hydroxyacyl-CoA dehydrogenase: HADHA.
- 2-Methylbut-2-enoyl-CoA <=> (S)-2-Methylbutanoyl-CoA. (S)-2-Methylbutanoyl-CoA + Acceptor <=> 2-Methylbut-2-enoyl-CoA + Reduced acceptor (R03172, EC 1.3.8.5, 1.3.8.7). Catalysed by acyl-CoA dehydrogenase: 137467477, ACADM; short-chain 2-methylacyl-CoA dehydrogenase: ACADSB.
- 2-Aminoethylphosphonate <=> CMP-2-aminoethylphosphonate. CTP + 2-Aminoethylphosphonate <=> Diphosphate + CMP-2-aminoethylphosphonate (R04247, EC 2.7.7.14). Catalysed by ethanolamine-phosphate cytidylyltransferase: PCYT2.
- CMP-2-aminoethylphosphonate <=> Diacylglyceryl-2-aminoethylphosphonate. CMP-2-aminoethylphosphonate + 1,2-Diacyl-sn-glycerol <=> CMP + Diacylglyceryl-2-aminoethylphosphonate (R04920, EC 2.7.8.1). Catalysed by choline/ethanolamine phosphotransferase: CEPT1.
- O-1-Alk-1-enyl-2-acyl-sn-glycero-3-phosphoethanolamine <=> 1-Alkyl-2-acylglycerophosphoethanolamine. 1-Alkyl-2-acylglycerophosphoethanolamine + 2 Ferrocytochrome b5 + Oxygen + 2 H+ <=> O-1-Alk-1-enyl-2-acyl-sn-glycero-3-phosphoethanolamine + 2 Ferricytochrome b5 + 2 H2O (R04571, EC 1.14.19.77). Catalysed by plasmanylethanolamine desaturase: PEDS1 (137484332).
- O-1-Alk-1-enyl-2-acyl-sn-glycero-3-phosphoethanolamine <=> 1-Alkenyl-2-acylglycerol. O-1-Alk-1-enyl-2-acyl-sn-glycero-3-phosphoethanolamine + CMP <=> 1-Alkenyl-2-acylglycerol + CDP-ethanolamine (R07384, EC 2.7.8.1). Catalysed by choline/ethanolamine phosphotransferase: CEPT1.
- O-1-Alk-1-enyl-2-acyl-sn-glycero-3-phosphoethanolamine <=> 2-Acyl-1-(1-alkenyl)-sn-glycero-3-phosphate. O-1-Alk-1-enyl-2-acyl-sn-glycero-3-phosphoethanolamine + H2O <=> 2-Acyl-1-(1-alkenyl)-sn-glycero-3-phosphate + Ethanolamine (R07385, EC 3.1.4.4). Catalysed by phospholipase D1/2: PLD1; phospholipase D3/4: PLD4.
- Phosphatidylinositol-3,4,5-trisphosphate <=> 1-Phosphatidyl-D-myo-inositol 4,5-bisphosphate. Phosphatidylinositol-3,4,5-trisphosphate + H2O <=> 1-Phosphatidyl-D-myo-inositol 4,5-bisphosphate + Orthophosphate (R04513, EC 3.1.3.67). Catalysed by phosphatidylinositol-3,4,5-trisphosphate 3-phosphatase and dual-specificity protein phosphatase PTEN: PTEN.
- Phosphatidylinositol-3,4,5-trisphosphate <=> 1-Phosphatidyl-D-myo-inositol 4,5-bisphosphate. ATP + 1-Phosphatidyl-D-myo-inositol 4,5-bisphosphate <=> ADP + Phosphatidylinositol-3,4,5-trisphosphate (R04545, EC 2.7.1.153). Catalysed by phosphatidylinositol-4,5-bisphosphate 3-kinase catalytic subunit alpha/beta/delta: PIK3CD (137461767), PIK3CA (137479776), PIK3CB (137480242); phosphatidylinositol-4,5-bisphosphate 3-kinase catalytic subunit gamma: PIK3CG (137473749).
- D-Galactosyl-N-acetyl-D-galactosaminyl-(N-acetylneuraminyl)-D-galactosyl-D-glucosylceramide <=> N-Acetyl-D-galactosaminyl-(N-acetylneuraminyl)-D-galactosyl-D-glucosylceramide. D-Galactosyl-N-acetyl-D-galactosaminyl-(N-acetylneuraminyl)-D-galactosyl-D-glucosylceramide + H2O <=> N-Acetyl-D-galactosaminyl-(N-acetylneuraminyl)-D-galactosyl-D-glucosylceramide + D-Galactose (R04633, EC 3.2.1.23). Catalysed by beta-galactosidase: GLB1.
- GM3 <=> Lactosylceramide. Lactosylceramide + N-Acetylneuraminate <=> GM3 + H2O (R03491, EC 3.2.1.18). Catalysed by sialidase-2/3/4: NEU3, NEU2, NEU4.
- 5-Hydroxyindoleacetaldehyde <=> 5-Hydroxyindoleacetate. 5-Hydroxyindoleacetaldehyde + NAD+ + H2O <=> 5-Hydroxyindoleacetate + H+ + NADH (R04903, EC 1.2.1.3). Catalysed by aldehyde dehydrogenase family 9 member A1: ALDH9A1; aldehyde dehydrogenase family 7 member A1: ALDH7A1.
- 5-Hydroxyindoleacetaldehyde <=> 5-Hydroxyindoleacetate. 5-Hydroxyindoleacetaldehyde + Oxygen + H2O <=> 5-Hydroxyindoleacetate + Hydrogen peroxide (R04904, EC 1.2.3.1). Catalysed by aldehyde oxidase: AOX1.
- 5-Hydroxykynurenamine <=> 4,6-Dihydroxyquinoline. 5-Hydroxykynurenamine + H2O + Oxygen <=> 4,6-Dihydroxyquinoline + Ammonia + Hydrogen peroxide + H2O (R04908, EC 1.4.3.4). Catalysed by monoamine oxidase: MAOB, 137468227.
- 5-Hydroxykynurenamine <=> 5-Hydroxykynurenine. 5-Hydroxykynurenamine + CO2 <=> 5-Hydroxykynurenine (R04909, EC 4.1.1.28). Catalysed by aromatic-L-amino-acid/L-tryptophan decarboxylase: DDC.
- Se-Methyl-L-selenocysteine <=> Methaneselenol. Se-Methyl-L-selenocysteine + H2O <=> Pyruvate + Ammonia + Methaneselenol (R09366, EC 4.4.1.13). Catalysed by kynurenine---oxoglutarate transaminase / cysteine-S-conjugate beta-lyase / glutamine---phenylpyruvate transaminase: KYAT3, KYAT1.
- L-Selenocystathionine <=> Selenohomocysteine. L-Selenocystathionine + H2O <=> Selenohomocysteine + Ammonia + Pyruvate (R04941, EC 4.4.1.13). Catalysed by kynurenine---oxoglutarate transaminase / cysteine-S-conjugate beta-lyase / glutamine---phenylpyruvate transaminase: KYAT3, KYAT1.
- D-Urobilinogen <=> Bilirubin beta-diglucuronide. Bilirubin beta-diglucuronide + 2 H2O + 3 Reduced acceptor <=> D-Urobilinogen + 2 D-Glucuronate + 3 Acceptor (R04979, EC 3.2.1.31). Catalysed by beta-glucuronidase: GUSB.
- GA1 <=> GA2. GA1 + H2O <=> GA2 + D-Galactose (R05112, EC 3.2.1.23). Catalysed by beta-galactosidase: GLB1.
- trans-3-Chloroallyl aldehyde <=> trans-3-Chloro-2-propene-1-ol. trans-3-Chloro-2-propene-1-ol + NAD+ <=> trans-3-Chloroallyl aldehyde + NADH + H+ (R05233, EC 1.1.1.1). Catalysed by S-(hydroxymethyl)glutathione dehydrogenase / alcohol dehydrogenase: 137472450.
- cis-3-Chloroallyl aldehyde <=> cis-3-Chloro-2-propene-1-ol. cis-3-Chloro-2-propene-1-ol + NAD+ <=> cis-3-Chloroallyl aldehyde + NADH + H+ (R05234, EC 1.1.1.1). Catalysed by S-(hydroxymethyl)glutathione dehydrogenase / alcohol dehydrogenase: 137472450.
- 1-Phosphatidyl-1D-myo-inositol 3,5-bisphosphate <=> 1-Phosphatidyl-1D-myo-inositol 3-phosphate. ATP + 1-Phosphatidyl-1D-myo-inositol 3-phosphate <=> ADP + 1-Phosphatidyl-1D-myo-inositol 3,5-bisphosphate (R05802, EC 2.7.1.150). Catalysed by 1-phosphatidylinositol-3-phosphate 5-kinase: PIKFYVE (137477230).
- GD1a <=> GM1b. CMP-N-acetylneuraminate + GM1b <=> CMP + GD1a (R05959, EC 2.4.3.7). Catalysed by N-acetylgalactosaminide alpha-2,6-sialyltransferase (sialyltransferase 7D): ST6GALNAC4; N-acetylgalactosaminide alpha-2,6-sialyltransferase (sialyltransferase 7E): ST6GALNAC5 (137479503).
- Forssman antigen <=> Globoside. UDP-N-acetyl-D-galactosamine + Globoside <=> UDP + Forssman antigen (R05965, EC 2.4.1.88). Catalysed by globoside alpha-N-acetylgalactosaminyltransferase: GBGT1.
- Type IA glycolipid <=> IV2Fuc-Lc4Cer. UDP-N-acetyl-D-galactosamine + IV2Fuc-Lc4Cer <=> UDP + Type IA glycolipid (R06167, EC 2.4.1.40). Catalysed by histo-blood group ABO system transferase: 137487082.
- Type II A antigen <=> IV2Fuc-nLc4Cer. UDP-N-acetyl-D-galactosamine + IV2Fuc-nLc4Cer <=> UDP + Type II A antigen (R06187, EC 2.4.1.40). Catalysed by histo-blood group ABO system transferase: 137487082.
- Type IIIH glycolipid <=> Type IIIA glycolipid. UDP-N-acetyl-D-galactosamine + Type IIIH glycolipid <=> UDP + Type IIIA glycolipid (R06197, EC 2.4.1.40). Catalysed by histo-blood group ABO system transferase: 137487082.
- 20-HETE <=> Arachidonate. Arachidonate + [Reduced NADPH---hemoprotein reductase] + Oxygen <=> 20-HETE + [Oxidized NADPH---hemoprotein reductase] + H2O (R07041, EC 1.14.14.80). Catalysed by long-chain fatty acid omega-monooxygenase: CYP2U1 (137472381).
- 19(S)-HETE <=> Arachidonate. Arachidonate + [Reduced NADPH---hemoprotein reductase] + Oxygen <=> 19(S)-HETE + [Oxidized NADPH---hemoprotein reductase] + H2O (R07046, EC 1.14.14.80). Catalysed by long-chain fatty acid omega-monooxygenase: CYP2U1.
- 1-(1-Alkenyl)-sn-glycero-3-phosphoethanolamine <=> O-1-Alk-1-enyl-2-acyl-sn-glycero-3-phosphoethanolamine. O-1-Alk-1-enyl-2-acyl-sn-glycero-3-phosphoethanolamine + H2O <=> 1-(1-Alkenyl)-sn-glycero-3-phosphoethanolamine + Carboxylate (R07379, EC 3.1.1.4). Catalysed by secretory phospholipase A2: 137461733, 137468880, PLA2G12A, PLA2G12B, PLA2G10, PLA2G1B; phospholipase B1, membrane-associated: PLB1; cytosolic phospholipase A2: PLA2G4B, 137476581.
- 1-(1-Alkenyl)-sn-glycero-3-phosphoethanolamine <=> 1-(1-Alkenyl)-sn-glycerol. 1-(1-Alkenyl)-sn-glycero-3-phosphoethanolamine + H2O <=> 1-(1-Alkenyl)-sn-glycerol + Ethanolamine phosphate (R07380, EC 3.1.4.-). Catalysed by ectonucleotide pyrophosphatase/phosphodiesterase family member 6: ENPP6 (137472161).
- 1-(1-Alkenyl)-sn-glycero-3-phosphoethanolamine <=> 1-(1-Alkenyl)-sn-glycero-3-phosphate. 1-(1-Alkenyl)-sn-glycero-3-phosphoethanolamine + H2O <=> 1-(1-Alkenyl)-sn-glycero-3-phosphate + Ethanolamine (R07388, EC 3.1.4.39). Catalysed by ectonucleotide pyrophosphatase/phosphodiesterase family member 2: ENPP2 (137469505); lysophospholipase D: GDPD1 (137485875).
- 9-cis-Retinal <=> 9-cis-Retinoic acid. 9-cis-Retinal + Oxygen + H2O <=> 9-cis-Retinoic acid + Hydrogen peroxide (R08384, EC 1.2.3.1). Catalysed by aldehyde oxidase: AOX1.
- 9-cis-Retinal <=> 9-cis-Retinoic acid. 9-cis-Retinal + NAD+ + H2O <=> 9-cis-Retinoic acid + NADH + H+ (R08385, EC 1.2.1.36). Catalysed by retinal dehydrogenase: ALDH1A1, ALDH1A3, ALDH1A2.
- N-Acetyl-D-galactosamine <=> N-Acetyl-alpha-D-galactosamine 1-phosphate. N-Acetyl-D-galactosamine + ATP <=> N-Acetyl-alpha-D-galactosamine 1-phosphate + ADP (R08967, EC 2.7.1.157). Catalysed by N-acetylgalactosamine kinase: GALK2 (137481910).
- Links Long-chain acyl-CoA and CoA. Long-chain acyl-CoA + H2O <=> Long-chain fatty acid + CoA (R09450, EC 3.1.2.2). Catalysed by acyl-coenzyme A thioesterase 1/2/4: 137475730; acyl-coenzyme A thioesterase 7: ACOT7; acyl-coenzyme A thioesterase MBLAC2: MBLAC2 (137464406).
- Phosphatidylinositol-3,4,5-trisphosphate <=> 1-Phosphatidyl-1D-myo-inositol 3,4-bisphosphate. Phosphatidylinositol-3,4,5-trisphosphate + H2O <=> 1-Phosphatidyl-1D-myo-inositol 3,4-bisphosphate + Orthophosphate (R09827, EC 3.1.3.36, 3.1.3.86). Catalysed by inositol polyphosphate 5-phosphatase INPP5B/F: INPP5B, OCRL; phosphatidylinositol-3,4,5-trisphosphate 5-phosphatase 1: INPP5D (137480114); phosphatidylinositol-3,4,5-trisphosphate 5-phosphatase 2: INPPL1 (137468755), 137482358; inositol polyphosphate 5-phosphatase INPP5E: INPP5E; synaptojanin: SYNJ1, SYNJ2.
- Leukotriene C4 <=> Leukotriene D4. Leukotriene C4 + H2O <=> Leukotriene D4 + L-Glutamate (R09875, EC 3.4.19.14). Catalysed by gamma-glutamyltranspeptidase / glutathione hydrolase / leukotriene-C4 hydrolase: GGT1, GGT5.
- 2,3-Epoxymenaquinone <=> Menaquinol. 2,3-Epoxymenaquinone + Gla protein + H2O <=> Menaquinol + Gla protein precursor + CO2 + Oxygen (R09991, EC 4.1.1.90). Catalysed by vitamin K-dependent gamma-carboxylase: GGCX.
- 2,3-Epoxymenaquinone <=> Menaquinone. 2,3-Epoxymenaquinone + Dithiothreitol <=> Menaquinone + Oxidized dithiothreitol + H2O (R09992, EC 1.17.4.4). Catalysed by vitamin-K-epoxide reductase (warfarin-sensitive): VKORC1L1.
- N-Acetylaspartylglutamylglutamate <=> N-Acetylaspartylglutamate. N-Acetylaspartylglutamylglutamate + H2O <=> N-Acetylaspartylglutamate + L-Glutamate (R10688, EC 3.4.17.21). Catalysed by glutamate carboxypeptidase II (folate hydrolase 1): 137469120.
- N-Acetylaspartylglutamate <=> N-Acetyl-L-aspartate. N-Acetylaspartylglutamate + H2O <=> N-Acetyl-L-aspartate + L-Glutamate (R10687, EC 3.4.17.21). Catalysed by glutamate carboxypeptidase II (folate hydrolase 1): 137469120.
- Very-long-chain (3R)-3-hydroxyacyl-CoA <=> Very-long-chain trans-2,3-dehydroacyl-CoA. Very-long-chain (3R)-3-hydroxyacyl-CoA <=> Very-long-chain trans-2,3-dehydroacyl-CoA + H2O (R10827, EC 4.2.1.134). Catalysed by very-long-chain (3R)-3-hydroxyacyl-CoA dehydratase: HACD4 (137464762), HACD2 (137476929), HACD3 (137481702), HACD1 (137486810).
- 1-Phosphatidyl-1D-myo-inositol 3,5-bisphosphate <=> 1-Phosphatidyl-1D-myo-inositol 5-phosphate. 1-Phosphatidyl-1D-myo-inositol 3,5-bisphosphate + H2O <=> 1-Phosphatidyl-1D-myo-inositol 5-phosphate + Orthophosphate (R10928, EC 3.1.3.95). Catalysed by myotubularin: MTM1; myotubularin-related protein 1/2: MTMR2 (137469087), MTMR1 (137482558); myotubularin-related protein 3/4: MTMR3 (137484950), MTMR4 (137485555); myotubularin-related protein 14: MTMR14 (137480738).
- 1-Phosphatidyl-1D-myo-inositol 5-phosphate <=> 1-Phosphatidyl-D-myo-inositol 4,5-bisphosphate. ATP + 1-Phosphatidyl-1D-myo-inositol 5-phosphate <=> ADP + 1-Phosphatidyl-D-myo-inositol 4,5-bisphosphate (R05803, EC 2.7.1.149). Catalysed by 1-phosphatidylinositol-5-phosphate 4-kinase: PIP4K2B (137486643), PIP4K2C (137487030), PIP4K2A (137487161).
- (S)-2-Aminobutanoate <=> 2-Oxobutanoate. L-Alanine + 2-Oxobutanoate <=> Pyruvate + (S)-2-Aminobutanoate (R10992, EC 2.6.1.44). Catalysed by alanine-glyoxylate transaminase / (R)-3-amino-2-methylpropionate-pyruvate transaminase: AGXT2.
- (S)-2-Aminobutanoate <=> gamma-L-Glutamyl-L-2-aminobutyrate. ATP + L-Glutamate + (S)-2-Aminobutanoate <=> ADP + Orthophosphate + gamma-L-Glutamyl-L-2-aminobutyrate (R10993, EC 6.3.2.2). Catalysed by glutamate---cysteine ligase catalytic subunit: GCLC; glutamate---cysteine ligase regulatory subunit: GCLM.
- gamma-L-Glutamyl-L-2-aminobutyrate <=> Ophthalmate. ATP + gamma-L-Glutamyl-L-2-aminobutyrate + Glycine <=> ADP + Orthophosphate + Ophthalmate (R10994, EC 6.3.2.3). Catalysed by glutathione synthase: GSS.
- 1-Phosphatidyl-1D-myo-inositol 3,5-bisphosphate <=> 1-Phosphatidyl-1D-myo-inositol 3-phosphate. 1-Phosphatidyl-1D-myo-inositol 3,5-bisphosphate + H2O <=> 1-Phosphatidyl-1D-myo-inositol 3-phosphate + Orthophosphate (R12124, EC 3.1.3.-). Catalysed by phosphatidylinositol 3,5-bisphosphate 5-phosphatase: FIG4 (137470654).
- Polyprenol <=> Dolichol. Dolichol + NADP+ <=> Polyprenol + NADPH + H+ (R12299, EC 1.3.1.94). Catalysed by 3-oxo-5-alpha-steroid 4-dehydrogenase 3 / polyprenol reductase: SRD5A3.
- Dolichol <=> Dolichyl phosphate. CTP + Dolichol <=> CDP + Dolichyl phosphate (R01018, EC 2.7.1.108). Catalysed by dolichol kinase: DOLK (137486210).
- Dolichal <=> ditrans,polycis-Polyprenal. Dolichal + NADP+ <=> ditrans,polycis-Polyprenal + NADPH + H+ (R13444, EC 1.3.1.94). Catalysed by 3-oxo-5-alpha-steroid 4-dehydrogenase 3 / polyprenol reductase: SRD5A3.
- C22972 <=> C22966 + Hexadecanoic acid. C22972 + H2O <=> C22966 + Hexadecanoic acid (R12687, EC 3.-.-.-). Catalysed by GPI inositol-deacylase: PGAP1.
- C22966 <=> C22967. C22966 + H2O <=> C22967 + Unsaturated fatty acid (R13395, EC 3.1.1.-). Catalysed by post-GPI attachment to proteins factor 3: PGAP3.
- Globo-H <=> Globo-A. Globo-H + UDP-N-acetyl-D-galactosamine <=> Globo-A + UDP (R13171, EC 2.4.1.40). Catalysed by histo-blood group ABO system transferase: 137487082.
- Globo-H <=> Globo-B. Globo-H + UDP-D-galactose <=> Globo-B + UDP (R13172, EC 2.4.1.37). Catalysed by histo-blood group ABO system transferase: 137487082.
- Acyl-[acyl-carrier protein] + Malonyl-[acyl-carrier protein] <=> 3-Oxoacyl-[acyl-carrier protein] + CO2 + Acyl-carrier protein (R02768, EC 2.3.1.179). Catalysed by 3-oxoacyl-[acyl-carrier-protein] synthase II: OXSM.

[Other genes on the map]
- CYC1 (137465262): ubiquinol-cytochrome c reductase cytochrome c1 subunit [K00413]
- UQCRC2 (137483656): ubiquinol-cytochrome c reductase core subunit 2 [K00415]
- UQCRH (137478672): ubiquinol-cytochrome c reductase subunit 6 [K00416]
- UQCRQ (137483274): ubiquinol-cytochrome c reductase subunit 8 [K00418]
- UQCR10 (137484947): ubiquinol-cytochrome c reductase subunit 9 [K00419]
- SCD5 (137472514): stearoyl-CoA desaturase (Delta-9 desaturase) [K00507; EC 1.14.19.1]
- SCD (137478026): stearoyl-CoA desaturase (Delta-9 desaturase) [K00507; EC 1.14.19.1]
- ST6GAL2 (137468488): beta-galactoside alpha-2,6-sialyltransferase (sialyltransferase 2) [K00779; EC 2.4.3.1]
- ATP4B (137468519): H+/K+-exchanging ATPase subunit beta [K01543; EC 7.2.2.19]
- ATP12A (137461995): non-gastric H+/K+-exchanging ATPase [K01544; EC 7.2.2.19]
- GLCE (137481648): heparosan-N-sulfate-glucuronate 5-epimerase [K01793; EC 5.1.3.17]
- ATP5PB (137462770): F-type H+-transporting ATPase subunit b [K02127]
- ATP5MC3 (137477181): F-type H+-transporting ATPase subunit c [K02128]
- ATP5MC1 (137486599): F-type H+-transporting ATPase subunit c [K02128]
- ATP5ME (137465269): F-type H+-transporting ATPase subunit e [K02129]
- ATP5MF (137483797): F-type H+-transporting ATPase subunit f [K02130]
- ATP5F1A (137465340): F-type H+-transporting ATPase subunit alpha [K02132]
- 137465614: F-type H+-transporting ATPase subunit alpha [K02132]
- ATP5F1B (137487017): F-type H+-transporting ATPase subunit beta [K02133; EC 7.1.2.2]
- ATP5F1D (137462882): F-type H+-transporting ATPase subunit delta [K02134]
- ATP5F1E (137484290): F-type H+-transporting ATPase subunit epsilon [K02135]
- ATP5F1C (137473626): F-type H+-transporting ATPase subunit gamma [K02136]
- ATP5PO (137468114): F-type H+-transporting ATPase subunit O [K02137]
- ATP5PD (137485188): F-type H+-transporting ATPase subunit d [K02138]
- ATP5MG (137462106): F-type H+-transporting ATPase subunit g [K02140]
- ATP6V1H (137473175): V-type H+-transporting ATPase subunit H [K02144]
- ATP6V0D2 (137471342): V-type H+-transporting ATPase subunit d [K02146]
- ATP6V0D1 (137481281): V-type H+-transporting ATPase subunit d [K02146]
- ATP6V1B2 (137463392): V-type H+-transporting ATPase subunit B [K02147]
- ATP6V1B1 (137473275): V-type H+-transporting ATPase subunit B [K02147]
- ATP6V1C2 (137470296): V-type H+-transporting ATPase subunit C [K02148]
- ATP6V1C1 (137470305): V-type H+-transporting ATPase subunit C [K02148]
- ATP6V1D (137475643): V-type H+-transporting ATPase subunit D [K02149]
- ATP6V1E1 (137474849): V-type H+-transporting ATPase subunit E [K02150]
- ATP6V1G3 (137479254): V-type H+-transporting ATPase subunit G [K02152]
- ATP6V1G1 (137486305): V-type H+-transporting ATPase subunit G [K02152]
- ATP6V0E2 (137478166): V-type H+-transporting ATPase subunit e [K02153]
- ATP6V0E1 (137483236): V-type H+-transporting ATPase subunit e [K02153]
- ATP6V0A4 (137474389): V-type H+-transporting ATPase subunit a [K02154]
- TCIRG1 (137476340): V-type H+-transporting ATPase subunit a [K02154]
- ATP6V0A2 (137484500): V-type H+-transporting ATPase subunit a [K02154]
- ATP6V0A1 (137486814): V-type H+-transporting ATPase subunit a [K02154]
- COX17 (137469332): cytochrome c oxidase assembly protein subunit 17 [K02260]
- COX4I1 (137481422): cytochrome c oxidase subunit 4 [K02263]
- COX5A (137482142): cytochrome c oxidase subunit 5a [K02264]
- COX5B (137463240): cytochrome c oxidase subunit 5b [K02265]
- COX6A1 (137484835): cytochrome c oxidase subunit 6a [K02266]
- COX6B1 (137466755): cytochrome c oxidase subunit 6b [K02267]
- COX6C (137470544): cytochrome c oxidase subunit 6c [K02268]
- COX7A2 (137470462): cytochrome c oxidase subunit 7a [K02270]
- COX7A2L (137471456): cytochrome c oxidase subunit 7a [K02270]
- COX7B (137482691): cytochrome c oxidase subunit 7b [K02271]
- COX7C (137465409): cytochrome c oxidase subunit 7c [K02272]
- NDST2 (137478499): heparan sulfate N-deacetylase/N-sulfotransferase NDST2 [K02577; EC 3.5.1.-, 2.8.2.8]
- 137472681: heparan sulfate N-deacetylase/N-sulfotransferase NDST3 [K02578; EC 3.5.1.-, 2.8.2.8]
- ATP6V0B (137478942): V-type H+-transporting ATPase 21kDa proteolipid subunit [K03661]
- NDUFS5 (137462299): NADH dehydrogenase (ubiquinone) Fe-S protein 5 [K03938]
- NDUFS6 (137476656): NADH dehydrogenase (ubiquinone) Fe-S protein 6 [K03939]
- NDUFV3 (137468187): NADH dehydrogenase (ubiquinone) flavoprotein 3 [K03944]
- NDUFA2 (137482929): NADH dehydrogenase (ubiquinone) 1 alpha subcomplex subunit 2 [K03946]
- NDUFA5 (137473830): NADH dehydrogenase (ubiquinone) 1 alpha subcomplex subunit 5 [K03949]
- NDUFA8 (137486060): NADH dehydrogenase (ubiquinone) 1 alpha subcomplex subunit 8 [K03952]
- NDUFA9 (137474227): NADH dehydrogenase (ubiquinone) 1 alpha subcomplex subunit 9 [K03953]
- NDUFAB1 (137483895): NADH dehydrogenase (ubiquinone) 1 alpha/beta subcomplex 1, acyl-carrier protein [K03955]
- NDUFB3 (137477309): NADH dehydrogenase (ubiquinone) 1 beta subcomplex subunit 3 [K03959]
- NDUFB5 (137479784): NADH dehydrogenase (ubiquinone) 1 beta subcomplex subunit 5 [K03961]
- NDUFB8 (137478017): NADH dehydrogenase (ubiquinone) 1 beta subcomplex subunit 8 [K03964]
- NDUFB10 (137483861): NADH dehydrogenase (ubiquinone) 1 beta subcomplex subunit 10 [K03966]
- NDUFC1 (137472714): NADH dehydrogenase (ubiquinone) 1 subunit C1 [K03967]
- PIGK (137479504): GPI-anchor transamidase subunit K [K05290]
- PIGS (137485768): GPI-anchor transamidase subunit S [K05291]
- PIGT (137484025): GPI-anchor transamidase subunit T [K05292]
- CYCS (137484617): cytochrome c [K08738]
- CHST8 (137481037): carbohydrate 4-sulfotransferase 8 [K09672; EC 2.8.2.-]
- B3GAT2 (137470439): galactosylgalactosylxylosylprotein 3-beta-glucuronosyltransferase 2 [K10157; EC 2.4.1.135]
- NDUFA12 (137474106): NADH dehydrogenase (ubiquinone) 1 alpha subcomplex subunit 12 [K11352]
- NDUFA13 (137463040): NADH dehydrogenase (ubiquinone) 1 alpha subcomplex subunit 13 [K11353]
- PFKFB2 (137462779): 6-phosphofructo-2-kinase / fructose-2,6-biphosphatase 2 [K19029; EC 2.7.1.105, 3.1.3.46]

The pathway described above: Metabolic pathways - Anomalospiza imberbis (cuckoo-finch)
KEGG pathway aib01100

[Modules complete in this genome]
- Thyroid hormone biosynthesis, tyrosine => triiodothyronine/thyroxine (M00043)
- C10-C20 isoprenoid biosynthesis, non-plant eukaryotes (M00367)
- Ubiquinone biosynthesis, eukaryotes, 4-hydroxybenzoate + polyprenyl-PP => ubiquinone (M00128)
- Adenine ribonucleotide biosynthesis, IMP => ADP,ATP (M00049)
- Inositol phosphate metabolism, PI=> PIP2 => Ins(1,4,5)P3 => Ins(1,3,4,5)P4 (M00130)
- Inositol phosphate metabolism, Ins(1,3,4)P3 => phytate (M00132)
- Polyamine biosynthesis, arginine => ornithine => putrescine (M00134)
- Lysine degradation, lysine => saccharopine => acetoacetyl-CoA (M00032)
- Leucine degradation, leucine => acetoacetate + acetyl-CoA (M00036)
- beta-Oxidation, acyl-CoA synthesis (M00086)
- Lactosylceramide biosynthesis (M00066)
- Glycosaminoglycan biosynthesis, chondroitin sulfate backbone (M00058)
- Glycosaminoglycan biosynthesis, heparan sulfate backbone (M00059)
- Melatonin biosynthesis, animals, tryptophan => serotonin => melatonin (M00037)
- Catecholamine biosynthesis, tyrosine => dopamine => noradrenaline => adrenaline (M00042)
- Creatine pathway (M00047)
- Citrate cycle, first carbon oxidation, oxaloacetate => 2-oxoglutarate (M00010)
- Citrate cycle, second carbon oxidation, 2-oxoglutarate => oxaloacetate (M00011)
- PRPP biosynthesis, ribose-5P => PRPP (M00005)
- Pentose phosphate pathway, oxidative phase, glucose-6P => ribulose-5P (M00006)
- Glutathione biosynthesis, glutamate => glutathione (M00118)
- Pentose phosphate pathway, non-oxidative phase, fructose-6P => ribose-5P (M00007)
- Acylglycerol degradation (M00098)
- Sphingosine biosynthesis (M00099)
- Sphingosine degradation (M00100)
- UDP-Glc biosynthesis, Glc => UDP-Glc (M00549)
- Betaine biosynthesis, choline => betaine (M00555)
- UDP-Gal biosynthesis, Gal => UDP-Gal (M00554)
- Glycosphingolipid biosynthesis, lacto-series, LacCer => Lc4Cer (M00070)
- Glycosphingolipid biosynthesis, neolacto-series, LacCer => nLc4Cer (M00071)
- N-glycosylation by oligosaccharyltransferase (M00072)
- N-glycan biosynthesis, complex type (M00075)
- V-type ATPase, eukaryotes (M00160)
- Heparan sulfate degradation (M00078)
- Fatty acid biosynthesis, initiation (M00082)
- Fatty acid biosynthesis, elongation (M00083)
- Fatty acid elongation in mitochondria (M00085)
- beta-Oxidation (M00087)
- Triacylglycerol biosynthesis (M00089)
- Phosphatidylcholine (PC) biosynthesis, choline => PC (M00090)
- Phosphatidylethanolamine (PE) biosynthesis, ethanolamine => PE (M00092)
- Ceramide biosynthesis (M00094)
- Heme biosynthesis, animals and fungi, glycine => heme (M00868)
- Arginine biosynthesis, ornithine => arginine (M00844)
- Lipoic acid biosynthesis, eukaryotes, octanoyl-ACP => dihydrolipoyl-H (M00882)
- Lipoic acid biosynthesis, animals and bacteria, octanoyl-ACP => dihydrolipoyl-H => dihydrolipoyl-E2 (M00883)
- Betaine metabolism, animals, betaine => glycine (M00974)
- NAD biosynthesis, tryptophan => quinolinate => NAD (M00912)
- GDP-L-Fuc biosynthesis, GDP-Man => GDP-L-Fuc (M01016)
- UDP-GlcNAc biosynthesis, GlcNAc => UDP-GlcNAc (M01003)
- GDP-Man biosynthesis, Man => GDP-Man (M01015)
- GDP-Man biosynthesis, Fru-6P => GDP-Man (M01000)
- C19-Steroid hormone biosynthesis, pregnenolone => testosterone => dihydrotestosterone (M00976)
